blankName (saracardoso/Metabolic_Models): Nicotinate and nicotinamide metabolism
Organism: Homo sapiens
32 reactions and 48 genes.

reaction | equation | compartment | EC | gene rule | PMID
MAR00712 | isocitrate + NADP+ => AKG + CO2 + NADPH | peroxisome | 1.1.1.42 | IDH1 or IDH2 | 15173171, 10521434
MAR03992 | 2 ferricytochrome B5 + NADH => 2 ferrocytochrome B5 + H+ + NAD+ | cytosol | 1.6.2.2 | CYB5R4 or CYB5R3 or CYB5R1 or CYB5R2 or CYB5R5 | 2500149, 6841358, 7294831, 8143727 Closed in the default model.
MAR04228 | 3-hydroxyanthranilate + O2 => 2-amino-3-carboxymuconate semialdehyde + H+ | cytosol | 1.13.11.6 | HAAO | 12007609
MAR04263 | H2O + NAD+ => AMP + 2 H+ + nicotinamide D-ribonucleotide | cytosol | 3.6.1.22 | NUDT12 | - Closed in the default model.
MAR04259 | H2O + nicotinamide D-ribonucleotide => H+ + NH3 + nicotinate ribonucleotide | cytosol | 3.5.1.42 | - | 7021549
MAR04252 | H2O + nicotinate ribonucleotide => nicotinate D-ribonucleoside + Pi | cytosol | 3.1.3.5 | ACP3 or NT5C2 or NT5C1A or NT5C3A or NT5C or NT5E or NT5C3B or RBAK or NT5C1B or NT5M or NT5C1B-RDH14 | 11690631, 17405878, 6284244, 7999131
MAR04253 | ATP + nicotinate D-ribonucleoside => ADP + H+ + nicotinate ribonucleotide | cytosol | - | NMRK2 or NMRK1 | - Closed in the default model.
MAR04254 | H+ + nicotinate + PRPP <=> nicotinate ribonucleotide + PPi | cytosol | 2.4.2.11 | NAPRT | 17604275
MAR04257 | ATP + H+ + nicotinate ribonucleotide <=> deamido-NAD + PPi | cytosol | 2.7.7.1, 2.7.7.18 | NMNAT2 or NMNAT3 or NMNAT1 | -
MAR04255 | deamido-NAD + H2O => AMP + 2 H+ + nicotinate ribonucleotide | cytosol | 3.6.1.22, 3.6.1.9 | NUDT12 or ENPP3 or ENPP1 | 11579996, 11946484 Closed in the default model.
MAR04260 | ATP + deamido-NAD + glutamine + H2O => AMP + glutamate + H+ + NAD+ + PPi | cytosol | 6.3.5.1 | NADSYN1 | 11947665, 12547821, 2107886 Closed in the default model.
MAR04261 | ATP + deamido-NAD + NH3 => AMP + NAD+ + PPi | cytosol | 6.3.5.1 | NADSYN1 | - Closed in the default model.
MAR04662 | nicotinate D-ribonucleoside + Pi => H+ + nicotinate + ribose-1-phosphate | cytosol | 2.4.2.1 | PNP | 2301, 37803
MAR08791 | H+ + nicotinamide + ribose-1-phosphate <=> nicotinamide ribonucleoside + Pi | cytosol | 2.4.2.1 | PNP | -
MAR04265 | ATP + nicotinamide ribonucleoside => ADP + H+ + nicotinamide D-ribonucleotide | cytosol | 2.7.1.22 | NMRK2 or NMRK1 | -
MAR04262 | nicotinamide D-ribonucleotide + PPi <=> H+ + nicotinamide + PRPP | cytosol | 2.4.2.12 | NAMPT | 12555668, 1443581, 14612543, 4344987, 6176238
MAR07676 | nicotinamide + SAM => 1-methylnicotinamide + SAH | cytosol | 2.1.1.1 | NNMT | -
MAR04251 | 2 H+ + PRPP + quinolinate => CO2 + nicotinate ribonucleotide + PPi | cytosol | 2.4.2.19 | QPRT | 17868694 Closed in the default model.
MAR04264 | H2O + nicotinamide D-ribonucleotide => nicotinamide ribonucleoside + Pi | cytosol | 3.1.3.5 | ACP3 or NT5C2 or NT5C1A or NT5C3A or NT5C or NT5E or NT5C3B or NT5C1B or NT5M or NT5C1B-RDH14 | - Closed in the default model.
MAR01542: Nicotinamide-Nucleotide Adenylyltransferase | ATP + H+ + nicotinamide D-ribonucleotide => NAD+ + PPi | cytosol | 2.7.4.6 | NMNAT2 or NMNAT3 | -
MAR04267 | ATP + H+ + nicotinamide D-ribonucleotide => NAD+ + PPi | mitochondria | 2.7.7.1 | NMNAT2 or NMNAT3 or NMNAT1 | - Closed in the default model.
MAR04269 | ATP + NAD+ => ADP + H+ + NADP+ | cytosol | 2.7.1.23 | NADK or NADK2 | 11594753
MAR04270 | H2O + NADP+ => NAD+ + Pi | cytosol | 3.1.3.2 | ACP3 or ACP5 or ACP4 or ACP1 or PXYLP1 or ACP6 or ACP7 | - Closed in the default model.
MAR04276 | ATP + H+ + nicotinate ribonucleotide <=> deamido-NAD + PPi | nucleus | 2.7.7.1 | NMNAT1 | -
MAR04278 | ATP + deamido-NAD + NH3 => AMP + NAD+ + PPi | nucleus | 6.3.5.1 | NADSYN1 | - Closed in the default model.
MAR07142 | H2O + NAD+ => ADP-ribose + H+ + nicotinamide | extracellular | 3.2.2.5 | CD38 or BST1 | - Closed in the default model.
MAR07143 | H2O + NAD+ => ADP-ribose + H+ + nicotinamide | cytosol | 3.2.2.5 | CD38 or BST1 | - Closed in the default model.
MAR07623 | [protein]-L-arginine + NAD+ => [protein]-omega-N-(ADP-D-ribosyl)-L-arginine + H+ + nicotinamide | cytosol | 2.4.2.31 | SIRT6 or ART4 or ART1 or ART3 or ART5 | - Closed in the default model.
MAR07625 | [protein]-L-arginine + H2O + NAD+ => [protein] + H+ + N(omega)-(ADP-D-ribosyl)-L-arginine + nicotinamide | cytosol | 2.4.2.31 | SIRT6 or ART4 or ART1 or ART3 or ART5 | - Closed in the default model.
MAR07627 | H2O + NADP+ => ADP-ribose-2-phosphate + H+ + nicotinamide | cytosol | 3.2.2.5 | CD38 or BST1 | - Closed in the default model.
MAR08788 | H2O + NADP+ => ADP-ribose-2-phosphate + H+ + nicotinamide | extracellular | 3.2.2.5 | CD38 or BST1 | -
MAR08790 | ATP + H+ + nicotinamide D-ribonucleotide => NAD+ + PPi | nucleus | 2.7.7.1 | NMNAT1 | -

Genes: IDH1, IDH2, CYB5R4, CYB5R3, CYB5R1, CYB5R2, CYB5R5, HAAO, QPRT, ACP3, NT5C2, NT5C1A, NT5C3A, NT5C, NT5E, NT5C3B, RBAK, NT5C1B, NT5M, NT5C1B-RDH14, NMRK2, NMRK1, NAPRT, NUDT12, ENPP3, ENPP1, NMNAT2, NMNAT3, NMNAT1, NADSYN1, NAMPT, NADK, NADK2, ACP5, ACP4, ACP1, PXYLP1, ACP6, ACP7, PNP, CD38, BST1, SIRT6, ART4, ART1, ART3, ART5, NNMT